Pentose and glucuronate interconversions in Arcanobacterium haemolyticum DSM 20595
Subsystem of KBase model GCF_000092365.1, a genome-scale metabolic model of Arcanobacterium haemolyticum DSM 20595. It holds 5 reactions and 5 genes.
The model file names no subsystems; reactions are grouped by the subsystem or pathway that their identifiers have in BiGG, VMH, KEGG or MetaCyc, so a group may be only a fragment of its pathway.

1. D-Galacturonate aldose-ketose-isomerase (rxn01457_c0), EC 5.3.1.12
   D-Galacturonate <-> D-Tagaturonate  (cytosol)
   Genes: ARCH_RS02230

2. D-Mannonate:NAD+ 5-oxidoreductase (rxn01775_c0), EC 1.1.1.57
   NAD + D-Mannonate <-> NADH + H+ + D-Fructuronate  (cytosol)
   Genes: ARCH_RS02250

3. D-glucuronate aldose-ketose-isomerase (rxn01080_c0), EC 5.3.1.12
   Glucuronate <-> D-Fructuronate  (cytosol)
   Genes: ARCH_RS02230

4. L-Arabitol:NADP+ 1-oxidoreductase (rxn01291_c0), EC 1.1.1.21
   NADP + L-Lyxitol <-> NADPH + H+ + L-Arabinose  (cytosol)
   Genes: ARCH_RS02495 and ARCH_RS09000

5. D-mannonate hydro-lyase (rxn03885_c0), EC 4.2.1.8
   D-Mannonate -> H2O + 2-keto-3-deoxygluconate  (cytosol)
   Genes: ARCH_RS02245

Genes: ARCH_RS02230, ARCH_RS02250, ARCH_RS02495, ARCH_RS09000, ARCH_RS02245